Heme synthesis in Escherichia coli TW14301
Subsystem of AGORA2 Escherichia coli TW14301, a genome-scale metabolic model of Escherichia coli TW14301, version 2.01. It holds 9 reactions and 8 genes.

- Fe2+ + Protoporphyrin → 2 H+ + Protoheme in the cytosol. Ferrochelatase, Cytosol, encoded by ECTW14301_RS21630.
- Farnesyl diphosphate + H2O + Protoheme → Heme O + Diphosphate in the cytosol. Heme O synthase (EC 2.5.1.-), encoded by ECTW14301_RS21865.
- L-Glutamate 1-semialdehyde ⇌ 5-Amino-4-oxopentanoate in the cytosol. glutamate-1-semialdehyde aminotransferase (EC 5.4.3.8), encoded by ECTW14301_RS23350.
- 2 5-Amino-4-oxopentanoate → 2 H2O + H+ + Porphobilinogen in the cytosol. Porphobilinogen Synthase (EC 4.2.1.24), encoded by ECTW14301_RS22155.
- H2O + 4 Porphobilinogen → Hydroxymethylbilane + 4 Ammonium in the cytosol. Hydroxymethylbilane Synthase (EC 2.5.1.61, 4.3.1.8), encoded by ECTW14301_RS03025.
- Hydroxymethylbilane → H2O + Uroporphyrinogen III in the cytosol. Uroporphyrinogen-Iii Synthase (EC 4.2.1.75), encoded by ECTW14301_RS03030.
- 4 H+ + Uroporphyrinogen III → 4 CO2 + Coproporphyrinogen III in the cytosol. Uroporphyrinogen Decarboxylase (Uroporphyrinogen Iii) (EC 4.1.1.37), encoded by ECTW14301_RS02085.
- Coproporphyrinogen III + 2 H+ + O2 → 2 CO2 + 2 H2O + Protoporphyrinogen IX in the cytosol. Coproporphyrinogen Oxidase (O2 Required) (EC 1.3.3.3), encoded by ECTW14301_RS09775.
- UroporphyrinogenI + 4 H+ → 4 CO2 + Coproporphyrinogen I in the cytosol. uroporphyrinogen decarboxylase (uroporphyrinogen I) (EC 4.1.1.37), encoded by ECTW14301_RS02085.

Genes: ECTW14301_RS09775, ECTW14301_RS21630, ECTW14301_RS23350, ECTW14301_RS21865, ECTW14301_RS03025, ECTW14301_RS22155, ECTW14301_RS03030, ECTW14301_RS02085